No description (dengxiao01/model_contorl): Arginine and proline metabolism
Organism: Eremothecium gossypii ATCC 10895
4 reactions and 6 genes.
The model file names no subsystems; reactions are grouped by the subsystem or pathway that their identifiers have in BiGG, VMH, KEGG or MetaCyc, so a group may be only a fragment of its pathway.

- 5-methylsulfanyl-2,3-dioxopentyl phosphate + H2O <=> S-methyl-5-thio-D-ribulose 1-phosphate in the generic compartment 1. mnxr125830 (EC 4.2.1.109), encoded by MDE1;ACL126W.
- S-methyl-5-thio-alpha-D-ribose 1-phosphate <=> S-methyl-5-thio-D-ribulose 1-phosphate in the generic compartment 1. mnxr188460 (EC 5.3.1.23), encoded by MRI1;AAR098W.
- acetyl-CoA + L-glutamate <=> H(+) + CoA + N-acetyl-L-glutamate in the generic compartment 1. mnxr190531 (EC 2.3.1.1, 2.3.1.183, 6.3.4.16), encoded by ARG7 or ARG2;ADR120C.
- carbamoyl phosphate + 2 H(+) + 2 ADP + L-glutamate + phosphate <=> L-glutamine + 2 ATP + hydrogencarbonate + H2O in the generic compartment 1. mnxr96485 (EC 6.3.4.16, 6.3.5.5), encoded by CPA1;AFR534W or CPA2;ABR157W.